Cardiolipin Biosynthesis CL(i-13:0/i-16:0/a-25:0/i-13:0) (SMP0058284, PW059209)

Organism: Homo sapiens
Category: Disease

Summary
Cardiolipin (CL) is an important component of the inner mitochondrial membrane where it constitutes about 20% of the total lipid composition. It is essential for the optimal function of numerous enzymes that are involved in mitochondrial energy metabolism. (Wikipedia) Cardiolipin biosynthesis occurs mainly in the mitochondria, but there also exists an alternative synthesis route for CDP-diacylglycerol that takes place in the endoplasmic reticulum. This second route may supplement this pathway. All membrane-localized enzymes are coloured dark green in the image. First, dihydroxyacetone phosphate (or glycerone phosphate) from glycolysis is used by the cytosolic enzyme glycerol-3-phosphate dehydrogenase [NAD(+)] to synthesize sn-glycerol 3-phosphate. Second, the mitochondrial outer membrane enzyme glycerol-3-phosphate acyltransferase esterifies an acyl-group to the sn-1 position of sn-glycerol 3-phosphate to form 1-acyl-sn-glycerol 3-phosphate (lysophosphatidic acid or LPA). Third, the enzyme 1-acyl-sn-glycerol-3-phosphate acyltransferase converts LPA into phosphatidic acid (PA or 1,2-diacyl-sn-glycerol 3-phosphate) by esterifying an acyl-group to the sn-2 position of the glycerol backbone. PA is then transferred to the inner mitochondrial membrane to continue cardiolipin synthesis. Fourth, magnesium-dependent phosphatidate cytidylyltransferase catalyzes the conversion of PA into CDP-diacylglycerol. Fifth, CDP-diacylglycerol--glycerol-3-phosphate 3-phosphatidyltransferase synthesizes phosphatidylglycerophosphate (PGP). Sixth, phosphatidylglycerophosphatase and protein-tyrosine phosphatase dephosphorylates PGP to form phosphatidylglycerol (PG). Last, cardiolipin synthase catalyzes the synthesis of cardiolipin by transferring a phosphatidyl group from a second CDP-diacylglycerol to PG. It requires a divalent metal cation cofactor. Newly synthesized cardiolipins undergo remodeling, a process carried out by the enzyme tafazzin. A mutated tafazzin gene disrupts this post-synthetic remodeling and causes Barth syndrome (BTHS), an X-linked human disease (PMID: 16973164). BTHS patients seem to lack acyl specificity and consequently, many potential cardiolipin species can exist (PMID: 16226238).

Reactions and transport
1. NADH + Dihydroxyacetone phosphate + Hydrogen Ion => NAD + Glycerol 3-phosphate; catalyst: Glycerol-3-phosphate dehydrogenase [NAD(+)], cytoplasmic (GPD1)
2. Isotridecanoyl-CoA + Glycerol 3-phosphate => Coenzyme A + LPA(i-13:0/0:0); catalyst: Glycerol-3-phosphate acyltransferase 1, mitochondrial (GPAM)
3. LPA(i-13:0/0:0) + Isohexadecanoyl-CoA => Coenzyme A + PA(i-13:0/i-16:0); catalyst: 1-acyl-sn-glycerol-3-phosphate acyltransferase epsilon (AGPAT5)
4. PA(i-13:0/i-16:0) + Cytidine triphosphate => CDP-DG(i-13:0/i-16:0) + Pyrophosphate; catalyst: Phosphatidate cytidylyltransferase 2 (CDS2); EC 2.7.7.41
5. CDP-DG(i-13:0/i-16:0) + Glycerol 3-phosphate => Cytidine monophosphate + PGP(i-13:0/i-16:0); catalyst: CDP-diacylglycerol--glycerol-3-phosphate 3-phosphatidyltransferase, mitochondrial (PGS1); EC 2.7.8.5
6. Water + PGP(i-13:0/i-16:0) => PG(i-13:0/i-16:0) + Phosphate; catalyst: Phosphatidylglycerophosphatase and protein-tyrosine phosphatase 1 (PTPMT1)
7. PG(i-13:0/i-16:0) + CDP-DG(a-25:0/i-13:0) => Cytidine monophosphate + CL(i-13:0/i-16:0/a-25:0/i-13:0); catalyst: Cardiolipin synthase (CRLS1)

Linked pathways
Glycolysis via Dihydroxyacetone phosphate

Proteins
Phosphatidate cytidylyltransferase 2 (CDS2, O95674); Cardiolipin synthase (CRLS1, Q9UJA2); CDP-diacylglycerol--glycerol-3-phosphate 3-phosphatidyltransferase, mitochondrial (PGS1, Q32NB8); Glycerol-3-phosphate acyltransferase 1, mitochondrial (GPAM, Q9HCL2); Glycerol-3-phosphate dehydrogenase [NAD(+)], cytoplasmic (GPD1, P21695); Phosphatidylglycerophosphatase and protein-tyrosine phosphatase 1 (PTPMT1, Q8WUK0); 1-acyl-sn-glycerol-3-phosphate acyltransferase epsilon (AGPAT5, Q9NUQ2)

Metabolites
CDP-DG(a-25:0/i-13:0); CDP-DG(i-13:0/i-16:0); CL(i-13:0/i-16:0/a-25:0/i-13:0); Coenzyme A; Cytidine monophosphate; Cytidine triphosphate; Dihydroxyacetone phosphate; Glycerol 3-phosphate; Hydrogen Ion; Isohexadecanoyl-CoA; Isotridecanoyl-CoA; LPA(i-13:0/0:0); NAD; NADH; PA(i-13:0/i-16:0); PG(i-13:0/i-16:0); PGP(i-13:0/i-16:0); Phosphate; Pyrophosphate; Water

References
PMID 16678169, PMID 21173190, PMID 22409430, PMID 18238778, PMID 16460752, PMID 24549054, PMID 7772607, PMID 14702039, PMID 17974005